A KEGG organism pathway
Organism: Arthrobacter sp. ATA002 (Prokaryotes > Bacteria > Actinomycetota > Arthrobacter)
Genes are placed on KEGG's reference pathway by orthology. The organism may not use every step.
Only part of this genome's gene assignments is listed here.

## Reaction sequence 1 (genes listed for only part of it)
Step 1: Pyruvate => (S)-2-Acetolactate. (S)-2-Acetolactate + CO2 <=> 2 Pyruvate (R00226, EC 2.2.1.6). Catalysed by acetolactate synthase I/III small subunit: ilvN (OL239_06830).
Step 2: (S)-2-Acetolactate <=> 3-Hydroxy-3-methyl-2-oxobutanoic acid (R05071, EC 1.1.1.86). Catalysed by ketol-acid reductoisomerase: ilvC (OL239_06835).
Step 3: 3-Hydroxy-3-methyl-2-oxobutanoic acid => (R)-2,3-Dihydroxy-3-methylbutanoate. (R)-2,3-Dihydroxy-3-methylbutanoate + NADP+ <=> 3-Hydroxy-3-methyl-2-oxobutanoic acid + NADPH + H+ (R04440, EC 1.1.1.86). Catalysed by ketol-acid reductoisomerase: ilvC.
  Alternative to steps 2-3: (S)-2-Acetolactate => (R)-2,3-Dihydroxy-3-methylbutanoate. (R)-2,3-Dihydroxy-3-methylbutanoate + NADP+ <=> (S)-2-Acetolactate + NADPH + H+ (R04439, EC 1.1.1.86). Catalysed by ketol-acid reductoisomerase: ilvC.
Step 4: (R)-2,3-Dihydroxy-3-methylbutanoate => 3-Methyl-2-oxobutanoic acid. (R)-2,3-Dihydroxy-3-methylbutanoate <=> 3-Methyl-2-oxobutanoic acid + H2O (R04441, EC 4.2.1.9). Catalysed by dihydroxy-acid dehydratase: ilvD (OL239_06820).
Step 5: 3-Methyl-2-oxobutanoic acid <=> L-Valine. Reaction R01214.
Step 6: New starting compound: 2-Oxobutanoate => (S)-2-Aceto-2-hydroxybutanoate. Pyruvate + 2-Oxobutanoate <=> (S)-2-Aceto-2-hydroxybutanoate + CO2 (R08648, EC 2.2.1.6). Catalysed by acetolactate synthase I/III small subunit: ilvN.
Step 7: (S)-2-Aceto-2-hydroxybutanoate <=> (R)-3-Hydroxy-3-methyl-2-oxopentanoate (R05069, EC 1.1.1.86). Catalysed by ketol-acid reductoisomerase: ilvC.
Step 8: (R)-3-Hydroxy-3-methyl-2-oxopentanoate => (R)-2,3-Dihydroxy-3-methylpentanoate. (R)-2,3-Dihydroxy-3-methylpentanoate + NADP+ <=> (R)-3-Hydroxy-3-methyl-2-oxopentanoate + NADPH + H+ (R05068, EC 1.1.1.86). Catalysed by ketol-acid reductoisomerase: ilvC.
Step 9: (R)-2,3-Dihydroxy-3-methylpentanoate => (S)-3-Methyl-2-oxopentanoic acid. (R)-2,3-Dihydroxy-3-methylpentanoate <=> (S)-3-Methyl-2-oxopentanoic acid + H2O (R05070, EC 4.2.1.9). Catalysed by dihydroxy-acid dehydratase: ilvD.
Step 10: (S)-3-Methyl-2-oxopentanoic acid <=> L-Isoleucine. Reaction R02199.

## Further reactions
  N-Acetyl-L-glutamate => N-Acetyl-L-glutamate 5-phosphate. ATP + N-Acetyl-L-glutamate <=> ADP + N-Acetyl-L-glutamate 5-phosphate (R02649, EC 2.7.2.8). Catalysed by acetylglutamate kinase: argB (OL239_13745).
  N-Acetyl-L-glutamate 5-phosphate => N-Acetyl-L-glutamate 5-semialdehyde. N-Acetyl-L-glutamate 5-semialdehyde + Orthophosphate + NADP+ <=> N-Acetyl-L-glutamate 5-phosphate + NADPH + H+ (R03443, EC 1.2.1.38). Catalysed by N-acetyl-gamma-glutamyl-phosphate reductase: argC (OL239_13755).
  (R)-2-Methylmalate => 2-Methylmaleate. (R)-2-Methylmalate <=> 2-Methylmaleate + H2O (R03896, EC 4.2.1.35). Catalysed by 3-isopropylmalate/(R)-2-methylmalate dehydratase large subunit: leuC (OL239_07075); 3-isopropylmalate/(R)-2-methylmalate dehydratase small subunit: leuD (OL239_07080).
  2-Methylmaleate => D-erythro-3-Methylmalate. 2-Methylmaleate + H2O <=> D-erythro-3-Methylmalate (R03898, EC 4.2.1.35). Catalysed by 3-isopropylmalate/(R)-2-methylmalate dehydratase large subunit: leuC; 3-isopropylmalate/(R)-2-methylmalate dehydratase small subunit: leuD.
  alpha-Isopropylmalate => 2-Isopropylmaleate. alpha-Isopropylmalate <=> 2-Isopropylmaleate + H2O (R03968, EC 4.2.1.33). Catalysed by 3-isopropylmalate/(R)-2-methylmalate dehydratase large subunit: leuC; 3-isopropylmalate/(R)-2-methylmalate dehydratase small subunit: leuD.
  2-Isopropylmaleate => (2R,3S)-3-Isopropylmalate. (2R,3S)-3-Isopropylmalate <=> 2-Isopropylmaleate + H2O (R04001, EC 4.2.1.33). Catalysed by 3-isopropylmalate/(R)-2-methylmalate dehydratase large subunit: leuC; 3-isopropylmalate/(R)-2-methylmalate dehydratase small subunit: leuD.
  4-Phospho-L-aspartate => L-Aspartate 4-semialdehyde. L-Aspartate 4-semialdehyde + Orthophosphate + NADP+ <=> 4-Phospho-L-aspartate + NADPH + H+ (R02291, EC 1.2.1.11). Catalysed by aspartate-semialdehyde dehydrogenase: asd (OL239_04540).
  2-Oxoglutarate => Succinyl-CoA. 2-Oxoglutarate + CoA + NAD+ <=> Succinyl-CoA + CO2 + NADH + H+ (R08549, EC 1.2.1.105). Catalysed by dihydrolipoyl dehydrogenase: lpdA (OL239_13010).
  2-Oxoadipate => Glutaryl-CoA. 2-Oxoadipate + CoA + NAD+ <=> Glutaryl-CoA + CO2 + NADH + H+ (R01933, EC 1.2.1.-). Catalysed by dihydrolipoyl dehydrogenase: lpdA.
  2-Oxoadipate <=> L-2-Aminoadipate. L-2-Aminoadipate + 2-Oxoglutarate <=> 2-Oxoadipate + L-Glutamate (R01939, EC 2.6.1.39). Catalysed by 2-aminoadipate transaminase: OL239_01790.
  Pyruvate => Acetyl-CoA. Pyruvate + CoA + NAD+ <=> Acetyl-CoA + CO2 + NADH + H+ (R00209, EC 1.2.1.104). Catalysed by pyruvate dehydrogenase E1 component: aceE (OL239_07555); dihydrolipoyl dehydrogenase: lpdA; pyruvate dehydrogenase E2 component (dihydrolipoyllysine-residue acetyltransferase): sucB (OL239_13015).
  3-Methyl-2-oxobutanoic acid => 2-Methylpropanoyl-CoA. 3-Methyl-2-oxobutanoic acid + CoA + NAD+ <=> 2-Methylpropanoyl-CoA + CO2 + NADH + H+ (R01210, EC 1.2.1.25). Catalysed by 2-oxoisovalerate dehydrogenase E1 component subunit alpha: pdhA (OL239_03950); dihydrolipoyl dehydrogenase: lpdA.
  (S)-3-Methyl-2-oxopentanoic acid => (S)-2-Methylbutanoyl-CoA. (S)-3-Methyl-2-oxopentanoic acid + CoA + NAD+ <=> (S)-2-Methylbutanoyl-CoA + CO2 + NADH + H+ (R03171, EC 1.2.1.25). Catalysed by 2-oxoisovalerate dehydrogenase E1 component subunit alpha: pdhA; dihydrolipoyl dehydrogenase: lpdA.
  alpha-Isopropylmalate => (2R,3S)-3-Isopropylmalate. (2R,3S)-3-Isopropylmalate <=> alpha-Isopropylmalate (R10170, EC 4.2.1.33). Catalysed by 3-isopropylmalate/(R)-2-methylmalate dehydratase large subunit: leuC; 3-isopropylmalate/(R)-2-methylmalate dehydratase small subunit: leuD.
  4-Methyl-2-oxopentanoate => 3-Methylbutanoyl-CoA. 4-Methyl-2-oxopentanoate + CoA + NAD+ <=> 3-Methylbutanoyl-CoA + CO2 + NADH + H+ (R01651, EC 1.2.1.25). Catalysed by 2-oxoisovalerate dehydrogenase E1 component subunit alpha: pdhA; dihydrolipoyl dehydrogenase: lpdA.
  L-Alanine <=> Pyruvate. L-Alanine + Glyoxylate <=> Pyruvate + Glycine (R00369, EC 2.6.1.-). Catalysed by 2-aminoadipate transaminase: OL239_01790.
  2-(2'-Methylthio)ethylmalic acid <=> 3-(2'-Methylthio)ethylmalic acid (R08620, EC 4.2.1.170). Catalysed by 3-isopropylmalate/(R)-2-methylmalate dehydratase large subunit: leuC.
  2-(3'-Methylthio)propylmalic acid <=> 3-(3'-Methylthio)propylmalic acid (R08624, EC 4.2.1.170). Catalysed by 3-isopropylmalate/(R)-2-methylmalate dehydratase large subunit: leuC.
  2-(4'-Methylthio)butylmalic acid <=> 3-(4'-Methylthio)butylmalic acid (R08628, EC 4.2.1.170). Catalysed by 3-isopropylmalate/(R)-2-methylmalate dehydratase large subunit: leuC.
  2-(5'-Methylthio)pentylmalic acid <=> 3-(5'-Methylthio)pentylmalic acid (R08634, EC 4.2.1.170). Catalysed by 3-isopropylmalate/(R)-2-methylmalate dehydratase large subunit: leuC.
  2-(6'-Methylthio)hexylmalic acid <=> 3-(6'-Methylthio)hexylmalic acid (R08641, EC 4.2.1.170). Catalysed by 3-isopropylmalate/(R)-2-methylmalate dehydratase large subunit: leuC.
  2-(7'-Methylthio)heptylmalic acid <=> 3-(7'-Methylthio)heptylmalic acid (R08645, EC 4.2.1.170). Catalysed by 3-isopropylmalate/(R)-2-methylmalate dehydratase large subunit: leuC.

The pathway described above: 2-Oxocarboxylic acid metabolism - Arthrobacter sp. ATA002
KEGG pathway arta01210
Class: Pathway map

2-Oxocarboxylic acids, also called 2-oxo acids and alpha-keto acids, are the most elementary set of metabolites that includes pyruvate (2-oxopropanoate), 2-oxobutanoate, oxaloacetate (2-oxosuccinate) and 2-oxoglutarate. This diagram illustrates the architecture of chain extension and modification reaction modules for 2-oxocarboxylic acids. The chain extension module RM001 is a tricarboxylic pathway where acetyl-CoA derived carbon is used to extend the chain length by one. The chain modification modules RM002 (including RM032) and RM033, together with a reductive amination step (RC00006 or RC00036), generate basic and branched-chain amino acids, respectively. The modification module RM030 is used in the biosynthesis of glucosinolates, a class of plant secondary metabolites, for conversion to oxime followed by addition of thio-glucose moiety. Furthermore, the chain extension from 2-oxoadipate to 2-oxosuberate is followed by coenzyme B biosynthesis in methonogenic archaea.

## Modules complete in this genome
  Ornithine biosynthesis, glutamate => ornithine (M00028)
  Pyruvate oxidation, pyruvate => acetyl-CoA (M00307)
